AGORA 1.03 Plesiomonas shigelloides 302-73: Tyrosine metabolism
Organism: Plesiomonas shigelloides 302-73
7 reactions and 8 genes.

- 3,4-Dihydroxymandelaldehyde + H+ + NADH ⇌ 3,4-Dihydroxyphenylethyleneglycol + NAD+ in the cytosol. 3, 4-Dihydroxyphenylethyleneglycol:NAD+ Oxidoreductase (EC 1.1.1.1), encoded by g.31988.CDS.1828 or g.31988.CDS.315.
- L-dopa + H+ → CO2 + dopaminium(1+) in the cytosol. 3-Hydroxy-L-Tyrosine Carboxy-Lyase (EC 4.1.1.28), encoded by g.31988.CDS.3225 or g.31988.CDS.3157.
- L-Arogenate + NAD+ ⇌ CO2 + NADH + L-tyrosine in the cytosol. Arogenate dehydrogenase (NAD+), encoded by 1315976.3.peg.2596.
- H+ + L-tyrosine → CO2 + tyraminium in the cytosol. L-Tyrosine Carboxy-Lyase (EC 4.1.1.25, 4.1.1.28), encoded by g.31988.CDS.3225 or g.31988.CDS.3157.
- 2-Oxoglutarate + L-tyrosine ⇌ 3-(4-hydroxyphenyl)pyruvate + L-glutamate(1-) in the cytosol. Tyrosine Transaminase (EC 2.6.1.1, 2.6.1.5, 2.6.1.57), encoded by 1315976.3.peg.2291 or 1315976.3.peg.2439.
- NAD+ + Prephenate → 3-(4-hydroxyphenyl)pyruvate + CO2 + NADH in the cytosol. prephenate dehydrogenase (EC 1.3.1.12), encoded by 1315976.3.peg.2596.
- NADP+ + Prephenate → 3-(4-hydroxyphenyl)pyruvate + CO2 + NADPH in the cytosol. PrephenateNADP+ oxidoreductase(decarboxylating) (EC 1.3.1.13), encoded by g.31988.CDS.2701.

Genes: g.31988.CDS.1828, g.31988.CDS.315, g.31988.CDS.3225, g.31988.CDS.3157, 1315976.3.peg.2596, g.31988.CDS.2701, 1315976.3.peg.2291, 1315976.3.peg.2439